Valine, leucine and isoleucine biosynthesis in Clostridioides difficile M68
Subsystem of 699037.5 (emmamglass/PATHGENN), a genome-scale metabolic model of Clostridioides difficile M68. It holds 16 reactions and 8 genes.
The model file names no subsystems; reactions are grouped by the subsystem or pathway that their identifiers have in BiGG, VMH, KEGG or MetaCyc, so a group may be only a fragment of its pathway.
The model names genes by KEGG entries, such as cdc:CD196_1437. These are probably homologs, not this organism's own genes.

- 2 Pyruvate + H+ → CO2 + (2S)-2-hydroxy-2-methyl-3-oxobutanoate in the cytosol. (S)-2-acetolactate pyruvate-lyase (carboxylating) (EC 2.2.1.6, 4.1.3.18), encoded by cdc:CD196_1437.
- NADPH + H+ + (2S)-2-hydroxy-2-methyl-3-oxobutanoate ⇌ NADP + (2R)-2,3-dihydroxy-3-methylbutanoate in the cytosol. (R)-2,3-Dihydroxy-3-methylbutanoate:NADP+ oxidoreductase (isomerizing) (EC 1.1.1.86), encoded by cdc:CD196_1436.
- (2R)-2,3-dihydroxy-3-methylbutanoate → H2O + 3-Methyl-2-oxobutanoate in the cytosol. (R)-2,3-Dihydroxy-3-methylbutanoate hydro-lyase (EC 4.2.1.9), encoded by cdc:CD196_1884.
- H2O + Acetyl-CoA + 3-Methyl-2-oxobutanoate → CoA + H+ + 2-Isopropylmalate in the cytosol. 2-Isopropylmalate Synthase (EC 2.3.3.13, 4.1.3.12), encoded by cdy:F3K33_10860 or cdc:CD196_0862.
- 2-Isopropylmalate ⇌ 2-Isopropylmaleate + H2O in the cytosol. Isopropylmalate Isomerase (EC 4.2.1.33), encoded by cdf:CD630_09900 or cdf:CD630_09910.
- 3-Isopropylmalate ⇌ H2O + 2-Isopropylmaleate in the cytosol. Isopropylmalate Isomerase (EC 4.2.1.33), encoded by cdf:CD630_09900 or cdf:CD630_09910.
- (2S)-2-hydroxy-2-methyl-3-oxobutanoate ⇌ 2-Oxo-3-hydroxyisovalerate in the cytosol. (S)-2-Acetolactate methylmutase (EC 1.1.1.86, 5.4.99.3), encoded by cdc:CD196_1436.
- NADP + 2,3-Dihydroxy-isovalerate ⇌ NADPH + H+ + 2-Oxo-3-hydroxyisovalerate in the cytosol. (R)-2,3-Dihydroxy-3-methylbutanoate:NADP+ oxidoreductase (EC 1.1.1.86), encoded by cdc:CD196_1436.
- 2,3-Dihydroxy-3-methylvalerate → H2O + 3MOP in the cytosol. Dihydroxy-Acid Dehydratase (EC 4.2.1.9), encoded by cdc:CD196_1884.
- D-Citramalate ⇌ H2O + Citraconate in the cytosol. (R)-2-Methylmalate Hydro-Lyase (EC 4.2.1.35), encoded by cdf:CD630_09900 or cdf:CD630_09910.
- Citraconate + H2O ⇌ D-erythro-3-Methylmalate in the cytosol. 2-methylmaleate hydratase, encoded by cdf:CD630_09900 or cdf:CD630_09910.
- NAD + D-erythro-3-Methylmalate → NADH + CO2 + 2-Oxobutyrate in the cytosol. (2R,3S)-3-methylmalate:NAD+ oxidoreductase (EC 1.1.1.85), encoded by cdf:CD630_09920.
- Pyruvate + H+ + 2-Oxobutyrate ⇌ CO2 + 2-Aceto-2-hydroxybutanoate in the cytosol. Acetolactate Synthase (EC 2.2.1.6), encoded by cdc:CD196_1437.
- 2-Aceto-2-hydroxybutanoate ⇌ (R)-3-Hydroxy-3-methyl-2-oxopentanoate in the cytosol. (S)-2-Aceto-2-hydroxybutanoate:NADP+ oxidoreductase (isomerizing) (EC 1.1.1.86, 5.4.99.3), encoded by cdc:CD196_1436.
- NADP + 2,3-Dihydroxy-3-methylvalerate ⇌ NADPH + H+ + (R)-3-Hydroxy-3-methyl-2-oxopentanoate in the cytosol. (R)-2,3-Dihydroxy-3-methylpentanoate:NADP+ oxidoreductase (EC 1.1.1.86), encoded by cdc:CD196_1436.
- NAD + 3-Isopropylmalate ⇌ 2-isopropyl-3-oxosuccinate + NADH + H+ in the cytosol. (2R,3S)-3-isopropylmalate:NAD+ oxidoreductase (EC 1.1.1.85), encoded by cdf:CD630_09920.